Model Exported from COBRA Toolbox (hongzhonglu/yeast_GEM_multi_omics_analysis): Complex alcohol metabolism
Organism: Saccharomyces cerevisiae S288C
11 reactions and 12 genes.

reaction | equation | compartment | EC | gene rule | PMID
r_0062: 3-methyl-2-oxobutanoate decarboxylase | 3-methyl-2-oxobutanoate + H+ => CO2 + isobutyraldehyde | cytoplasm | - | PDC6 or PDC1 or PDC5 | -
r_0182: aldehyde dehydrogenase (isobutyl alcohol, NAD) | H+ + isobutyraldehyde + NADH => isobutanol + NAD | cytoplasm | - | ADH5 or SFA1 or ADH1 | -
r_0184: aldehyde dehydrogenase (isobutyl alcohol, NADP) | H+ + isobutyraldehyde + NADPH => isobutanol + NADP(+) | cytoplasm | - | ADH7 or ADH6 | -
r_0064: 3-methyl-2-oxopentanoate decarboxylase | (S)-3-methyl-2-oxopentanoate + H+ => 2-methylbutanal + CO2 | cytoplasm | - | THI3 or PDC6 or PDC1 or PDC5 | -
r_0166: aldehyde dehydrogenase (2-methylbutanol, NAD) | 2-methylbutanal + H+ + NADH => 2-methylbutanol + NAD | cytoplasm | - | ADH5 or SFA1 or ADH1 | -
r_0168: aldehyde dehydrogenase (2-methylbutanol, NADP) | 2-methylbutanal + H+ + NADPH => 2-methylbutanol + NADP(+) | cytoplasm | - | ADH7 or YPR1 or ADH6 | -
r_0167: aldehyde dehydrogenase (2-methylbutanol, NAD) | 2-methylbutanal + H+ + NADH => 2-methylbutanol + NAD | cytoplasm | - | ADH4 or ADH3 | -
r_0179: aldehyde dehydrogenase (isoamyl alcohol, NAD) | 3-methylbutanal + H+ + NADH => isoamylol + NAD | cytoplasm | - | ADH5 or SFA1 or ADH1 | -
r_0180: aldehyde dehydrogenase (isoamyl alcohol, NAD) | 3-methylbutanal + H+ + NADH => isoamylol + NAD | cytoplasm | - | ADH4 or ADH3 | -
r_0181: aldehyde dehydrogenase (isoamyl alcohol, NADP) | 3-methylbutanal + H+ + NADPH => isoamylol + NADP(+) | cytoplasm | - | ADH7 or ADH6 | -
r_0183: aldehyde dehydrogenase (isobutyl alcohol, NAD) | H+ + isobutyraldehyde + NADH => isobutanol + NAD | cytoplasm | - | ADH4 or ADH3 | -

Genes: PDC6, PDC1, PDC5, THI3, ADH5, SFA1, ADH1, ADH4, ADH3, ADH7, YPR1, ADH6